Omega-3 fatty acid metabolism in Homo sapiens
Subsystem of blankName (QuantitativeBiology/ai-hackathon-humangem), a genome-scale metabolic model of Homo sapiens. It holds 74 reactions and 52 genes.

reaction | equation | compartment | EC | gene rule | PMID
MAR02472 | H+ + linolenoyl-CoA + NADPH + O2 -> (6Z,9Z,12Z,15Z)-octadecatetraenoyl-CoA + 2 H2O + NADP+ | cytosol | 1.14.19.- | FADS2 or FADS1 or FADS3 | -
MAR02475 | (6Z,9Z,12Z,15Z)-octadecatetraenoyl-CoA + H+ + malonyl-CoA -> 3-keto-eicosa-8,11,14,17-all-cis-tetraenoyl-CoA + CO2 + CoA | cytosol | 2.3.1.199 | ELOVL5 or ELOVL1 or ELOVL4 or ELOVL3 or ELOVL7 or ELOVL6 or ELOVL2 | 10970790, 10970790
MAR02478 | 3-keto-eicosa-8,11,14,17-all-cis-tetraenoyl-CoA + H+ + NADPH -> 3(S)-hydroxy-all-cis-8,11,14,17-eicosatetraenoyl-CoA + NADP+ | cytosol | 1.1.1.330 | HSD17B12 | 10970790, 10970790
MAR02480 | 3(S)-hydroxy-all-cis-8,11,14,17-eicosatetraenoyl-CoA -> eicosa-(2E,8Z,11Z,14Z,17Z)-pentaenoyl-CoA + H2O | cytosol | 4.2.1.134 | HACD3 or HIGD2A or HACD1 or HACD4 or HACD2 | 10970790, 10970790
MAR02482 | eicosa-(2E,8Z,11Z,14Z,17Z)-pentaenoyl-CoA + H+ + NADPH -> (8Z,11Z,14Z,17Z)-eicosatetraenoyl-CoA + NADP+ | cytosol | 1.3.1.93 | TECR or TECRL | 10970790, 10970790
MAR02484 | (8Z,11Z,14Z,17Z)-eicosatetraenoyl-CoA + H+ + NADPH + O2 -> (5Z,8Z,11Z,14Z,17Z)-eicosapentaenoyl-CoA + 2 H2O + NADP+ | cytosol | 1.14.19.- | FADS2 or FADS1 or FADS3 | -
MAR02486 | (5Z,8Z,11Z,14Z,17Z)-eicosapentaenoyl-CoA + H+ + malonyl-CoA -> 3-oxo-docosa-7,10,13,16,19-all-cis-pentaenoyl-CoA + CO2 + CoA | cytosol | 2.3.1.199 | ELOVL5 or ELOVL1 or ELOVL4 or ELOVL3 or ELOVL7 or ELOVL6 or ELOVL2 | 10970790, 10970790
MAR02489 | 3-oxo-docosa-7,10,13,16,19-all-cis-pentaenoyl-CoA + H+ + NADPH -> 3(S)-hydroxy-docosa-7,10,13,16,19-all-cis-pentaenoyl-CoA + NADP+ | cytosol | 1.1.1.330 | HSD17B12 | 10970790, 10970790
MAR02491 | 3(S)-hydroxy-docosa-7,10,13,16,19-all-cis-pentaenoyl-CoA -> 2-trans-7,10,13,16,19-all-cis-docosahexaenoyl-CoA + H2O | cytosol | 4.2.1.134 | HACD3 or HIGD2A or HACD1 or HACD4 or HACD2 | 10970790, 10970790
MAR02493 | 2-trans-7,10,13,16,19-all-cis-docosahexaenoyl-CoA + H+ + NADPH -> (7Z,10Z,13Z,16Z,19Z)-docosapentaenoyl-CoA + NADP+ | cytosol | 1.3.1.93 | TECR or TECRL | 10970790, 10970790
MAR02495 | (7Z,10Z,13Z,16Z,19Z)-docosapentaenoyl-CoA + H+ + NADPH + O2 -> (4Z,7Z,10Z,13Z,16Z,19Z)-docosahexaenoyl-CoA + 2 H2O + NADP+ | cytosol | - | - | -
MAR02497 | (7Z,10Z,13Z,16Z,19Z)-docosapentaenoyl-CoA + H+ + malonyl-CoA -> CO2 + CoA + 3-oxo-all-cis-6,9,12,15,18-tetracosapentaenoyl-CoA | cytosol | 2.3.1.199 | ELOVL5 or ELOVL1 or ELOVL4 or ELOVL3 or ELOVL7 or ELOVL6 or ELOVL2 | 10970790, 10970790
MAR02499 | H+ + NADPH + 3-oxo-all-cis-6,9,12,15,18-tetracosapentaenoyl-CoA -> 3(S)-hydroxy-tetracosa-9,12,15,18,21-all-cis-pentaenoyl-CoA + NADP+ | cytosol | 1.1.1.330 | HSD17B12 | 10970790, 10970790
MAR02501 | 3(S)-hydroxy-tetracosa-9,12,15,18,21-all-cis-pentaenoyl-CoA -> 2-trans-9,12,15,18,21-all-cis-tetracosahexaenoyl-CoA + H2O | cytosol | 4.2.1.134 | HACD3 or HIGD2A or HACD1 or HACD4 or HACD2 | 10970790, 10970790
MAR02503 | 2-trans-9,12,15,18,21-all-cis-tetracosahexaenoyl-CoA + H+ + NADPH -> (9Z,12Z,15Z,18Z,21Z)-tetracosapentaenoyl-CoA + NADP+ | cytosol | 1.3.1.93 | TECR or TECRL | 10970790, 10970790
MAR02505 | (9Z,12Z,15Z,18Z,21Z)-tetracosapentaenoyl-CoA + H+ + NADH + O2 -> (6Z,9Z,12Z,15Z,18Z,21Z)-tetracosahexaenoyl-CoA + 2 H2O + NAD+ | cytosol | 1.14.19.3 | FADS2 or FADS1 or FADS3 | -
MAR02515 | (8Z,11Z,14Z,17Z)-eicosatetraenoyl-CoA + H+ + malonyl-CoA -> 3-oxo-docosa-10,13,16,19-all-cis-tetraenoyl-CoA + CO2 + CoA | cytosol | 2.3.1.199 | ELOVL5 or ELOVL1 or ELOVL4 or ELOVL3 or ELOVL7 or ELOVL6 or ELOVL2 | 10970790, 10970790
MAR02516 | 3-oxo-docosa-10,13,16,19-all-cis-tetraenoyl-CoA + H+ + NADPH -> 3(S)-hydroxy-docosa-10,13,16,19-all-cis-tetraenoyl-CoA + NADP+ | cytosol | 1.1.1.330 | HSD17B12 | 10970790, 10970790
MAR02518 | 3(S)-hydroxy-docosa-10,13,16,19-all-cis-tetraenoyl-CoA -> H2O + trans,cis,cis,cis,cis-2,10,13,16,19-docosapentaenoyl-CoA | cytosol | 4.2.1.134 | HACD3 or HIGD2A or HACD1 or HACD4 or HACD2 | 10970790, 10970790
MAR02520 | H+ + NADPH + trans,cis,cis,cis,cis-2,10,13,16,19-docosapentaenoyl-CoA -> 10,13,16,19-docosatetraenoyl-CoA + NADP+ | cytosol | 1.3.1.93 | TECR or TECRL | 10970790, 10970790
MAR02522 | 10,13,16,19-docosatetraenoyl-CoA + H+ + malonyl-CoA -> 3-oxo-tetracosa-12,15,18,21-all-cis-tetraenoyl-CoA + CO2 + CoA | cytosol | 2.3.1.199 | ELOVL5 or ELOVL1 or ELOVL4 or ELOVL3 or ELOVL7 or ELOVL6 or ELOVL2 | 10970790, 10970790
MAR02524 | 3-oxo-tetracosa-12,15,18,21-all-cis-tetraenoyl-CoA + H+ + NADPH -> 3(S)-hydroxy-tetracosa-12,15,18,21-all-cis-tetraenoyl-CoA + NADP+ | cytosol | 1.1.1.330 | HSD17B12 | 10970790, 10970790
MAR02526 | 3(S)-hydroxy-tetracosa-12,15,18,21-all-cis-tetraenoyl-CoA -> H2O + trans,cis,cis,cis,cis-2,12,15,18,21-tetracosapentaenoyl-CoA | cytosol | 4.2.1.134 | HACD3 or HIGD2A or HACD1 or HACD4 or HACD2 | 10970790, 10970790
MAR02528 | H+ + NADPH + trans,cis,cis,cis,cis-2,12,15,18,21-tetracosapentaenoyl-CoA -> 12,15,18,21-tetracosatetraenoyl-CoA + NADP+ | cytosol | 1.3.1.93 | TECR or TECRL | 10970790, 10970790
MAR02510 | (6Z,9Z,12Z,15Z,18Z,21Z)-tetracosahexaenoyl-CoA + FAD -> delta2-THA-CoA + FADH2 | peroxisome | 1.3.3.6 | ACOX3 or ACOX1 | 11734209, 11734209
MAR02511 | delta2-THA-CoA + H2O -> 3-hydroxy-THA-CoA | peroxisome | 4.2.1.17 | HADHA and EHHADH and ECI1 and ECI2 | 11734209, 11734209
MAR02512 | 3-hydroxy-THA-CoA + NAD+ -> 3-keto-THA-CoA + H+ + NADH | peroxisome | 1.1.1.35, 1.1.1.211 | ACAA1 and EHHADH and HSD17B4 | 11734209, 11734209
(4Z,7Z,10Z,13Z,16Z,19Z)-docosahexaenoyl-CoA:acetyl-CoA C-acyltransferase | 3-keto-THA-CoA + CoA -> (4Z,7Z,10Z,13Z,16Z,19Z)-docosahexaenoyl-CoA + acetyl-CoA | peroxisome | 2.3.1.16 | ACAA1 and MYO5B | 11734209, 11734209
MAR02530 | H+ + linolenoyl-CoA + malonyl-CoA -> 3-oxoeicosa-cis,cis,cis-11,14,17-trienoyl-CoA + CO2 + CoA | cytosol | 2.3.1.199 | ELOVL5 or ELOVL1 or ELOVL4 or ELOVL3 or ELOVL7 or ELOVL6 or ELOVL2 | 10970790, 10970790
MAR02533 | 3-oxoeicosa-cis,cis,cis-11,14,17-trienoyl-CoA + H+ + NADPH -> (3S)-hydroxy-eicosa-cis,cis,cis-11,14,17-trienoyl-CoA + NADP+ | cytosol | 1.1.1.330 | HSD17B12 | 10970790, 10970790
MAR02535 | (3S)-hydroxy-eicosa-cis,cis,cis-11,14,17-trienoyl-CoA -> H2O + trans,cis,cis,cis-2,11,14,17-eicosatetraenoyl-CoA | cytosol | 4.2.1.134 | HACD3 or HIGD2A or HACD1 or HACD4 or HACD2 | 10970790, 10970790
MAR02537 | H+ + NADPH + trans,cis,cis,cis-2,11,14,17-eicosatetraenoyl-CoA -> (11Z,14Z,17Z)-eicosatrienoyl-CoA + NADP+ | cytosol | 1.3.1.93 | TECR or TECRL | 10970790, 10970790
MAR02540 | (11Z,14Z,17Z)-eicosatrienoyl-CoA + H+ + malonyl-CoA -> 3-oxo-docosa-13,16,19-all-cis-trienoyl-CoA + CO2 + CoA | cytosol | 2.3.1.199 | ELOVL5 or ELOVL1 or ELOVL4 or ELOVL3 or ELOVL7 or ELOVL6 or ELOVL2 | 10970790, 10970790
MAR02541 | 3-oxo-docosa-13,16,19-all-cis-trienoyl-CoA + H+ + NADPH -> 3(S)-hydroxy-docosa-13,16,19-all-cis-trienoyl-CoA + NADP+ | cytosol | 1.1.1.330 | HSD17B12 | 10970790, 10970790
MAR02542 | 3(S)-hydroxy-docosa-13,16,19-all-cis-trienoyl-CoA -> H2O + trans,cis,cis,cis-2,13,16,19-docosatetraenoyl-CoA | cytosol | 4.2.1.134 | HACD3 or HIGD2A or HACD1 or HACD4 or HACD2 | 10970790, 10970790
MAR02543 | H+ + NADPH + trans,cis,cis,cis-2,13,16,19-docosatetraenoyl-CoA -> 13,16,19-docosatrienoyl-CoA + NADP+ | cytosol | 1.3.1.93 | TECR or TECRL | 10970790, 10970790
MAR02544 | EPA + O2 -> 5(S)-HpEPE | cytosol | 1.13.11.34 | ALOX5 | 10617998
MAR02545 | 5(S)-HEPE + H2O <-> 5(S)-HpEPE + 2 H+ | cytosol | - | - | 6330066
MAR02549 | 5(S)-HpEPE <-> H2O + leukotriene A5 | cytosol | - | - | 8847485
MAR02550 | H2O + leukotriene A5 -> 5,12-dihydroxy-(6E)-LTB5 | cytosol | - | - | 8847485
MAR02551 | H2O + leukotriene A5 <-> leukotriene B5 | cytosol | 3.3.2.6 | LTA4H | 6330066, 6096400
MAR02553 | H+ + leukotriene B5 + NADPH + O2 -> 20-hydroxy-LTB5 + H2O + NADP+ | cytosol | 1.14.13.30 | CYP4F11 or CYP4F22 or CYP4F2 or CYP4F8 or CYP4F3 | 8847485
MAR02552 | GSH + leukotriene A5 <-> leukotriene C5 | cytosol | 4.4.1.20 | LTC4S | 6096400, 6330066
MAR02556 | H2O + leukotriene C5 <-> glutamate + leukotriene D5 | cytosol | 2.3.2.2 | GGT5 or GGT1 or GGTLC2 or GGT7 or GGT6 or GGTLC3 | 6096400, 6330066
MAR02546 | 5(S)-HEPE + NADP+ <-> 5-oxo-EPE + H+ + NADPH | cytosol | 1.1.1.184 | DHRS4 or CBR1 or CBR3 | 8847485
MAR02548 | 5(S)-HEPE + NADP+ <-> 5-oxo-EPE + H+ + NADPH | peroxisome | 1.1.1.184 | DHRS4 or CBR1 or CBR3 | 8847485
MAR02555 | H+ + leukotriene B5 + NADPH + O2 -> 20-hydroxy-LTB5 + H2O + NADP+ | endoplasmic reticulum | 1.14.13.30 | CYP4F11 or CYP4F22 or CYP4F2 or CYP4F8 or CYP4F3 | 8847485
MAR02557 | EPA + O2 -> 15(R)-HpEPE | cytosol | 1.14.99.1 | PTGS2 or PTGS1 | 11034610
MAR02558 | 15(R)-HpEPE -> 15(S)-HpEPE | cytosol | - | - | -
MAR02559 | 15(S)-HEPE + H2O <-> 15(S)-HpEPE + 2 H+ | cytosol | - | - | 11034610
MAR02560 | 15(R)-HEPE + H2O <-> 15(R)-HpEPE + 2 H+ | cytosol | - | - | -
MAR02561 | 15(R)-HEPE + O2 -> 5(S),6(S)-epoxy-15(R)-HEPE + H2O | cytosol | 1.13.11.34 | ALOX5 | -
MAR02562 | 5(S),6(S)-epoxy-15(R)-HEPE + H2O -> 15-epi-lipoxin B5 | cytosol | 3.3.2.9, 3.3.2.10 | EPHX2 or EPHX1 | 11034610
MAR02563 | 5(S),6(S)-epoxy-15(R)-HEPE + H2O -> 15-epi-lipoxin A5 | cytosol | 3.3.2.9, 3.3.2.10 | EPHX2 or EPHX1 | 11034610
MAR02565 | EPA + O2 -> 5(S)-HpEPE | nucleus | 1.13.11.34 | ALOX5 | 10617998
MAR02566 | EPA + O2 -> 15(R)-HpEPE | nucleus | 1.14.99.1 | PTGS2 or PTGS1 | 11034610
MAR02567 | 15(R)-HEPE + H2O <-> 15(R)-HpEPE + 2 H+ | nucleus | - | - | -
MAR02568 | 15(R)-HEPE + O2 -> 5(S),6(S)-epoxy-15(R)-HEPE + H2O | nucleus | 1.13.11.34 | ALOX5 | 11034610
MAR02570 | EPA + O2 -> 15(R)-HpEPE | endoplasmic reticulum | 1.14.99.1 | PTGS2 or PTGS1 | 11034610
MAR02571 | 15(R)-HEPE + H2O <-> 15(R)-HpEPE + 2 H+ | endoplasmic reticulum | - | - | -
MAR02572 | 15(R)-HEPE + O2 -> 5(S),6(S)-epoxy-15(R)-HEPE + H2O | endoplasmic reticulum | 1.13.11.34 | ALOX5 | 11034610
MAR02573 | 5(S),6(S)-epoxy-15(R)-HEPE + H2O -> 15-epi-lipoxin A5 | endoplasmic reticulum | 3.3.2.9, 3.3.2.10 | EPHX2 or EPHX1 | 11034610
MAR02574 | 5(S),6(S)-epoxy-15(R)-HEPE + H2O -> 15-epi-lipoxin B5 | endoplasmic reticulum | 3.3.2.9, 3.3.2.10 | EPHX2 or EPHX1 | 11034610
MAR02576 | EPA + O2 -> 15(R)-HpEPE | peroxisome | 1.14.99.1 | PTGS2 or PTGS1 | 11034610
MAR02577 | 15(R)-HEPE + H2O <-> 15(R)-HpEPE + 2 H+ | peroxisome | - | - | -
MAR02578 | 15(R)-HEPE + O2 -> 5(S),6(S)-epoxy-15(R)-HEPE + H2O | peroxisome | 1.13.11.34 | ALOX5 | -
MAR02579 | 5(S),6(S)-epoxy-15(R)-HEPE + H2O -> 15-epi-lipoxin A5 | peroxisome | 3.3.2.9, 3.3.2.10 | EPHX2 or EPHX1 | 11034610
MAR02580 | 5(S),6(S)-epoxy-15(R)-HEPE + H2O -> 15-epi-lipoxin B5 | peroxisome | 3.3.2.9, 3.3.2.10 | EPHX2 or EPHX1 | 11034610
MAR02581 | EPA + H+ + NADPH + 2 O2 -> H2O + NADP+ + PGH3 | cytosol | 1.14.99.1 | PTGS2 or PTGS1 or TBCB | -
MAR02583 | PGH3 <-> prostaglandin E3 | cytosol | 5.3.99.3 | PTGES3 or PTGES2 or PTGES | 12234478
MAR02582 | EPA + H+ + NADPH + 2 O2 -> H2O + NADP+ + PGH3 | nucleus | 1.14.99.1 | PTGS2 or PTGS1 or TBCB | -
MAR02584 | PGH3 <-> prostaglandin E3 | nucleus | 5.3.99.3 | PTGES3 or PTGES2 or PTGES | 12234478
MAR02586 | (18R)-HEPE + O2 -> 5,6-epoxy,(18R)-HEPE + H2O | cytosol | 1.13.11.34 | ALOX5 | 11034610
MAR02587 | 5,12,18R-TriHEPE <-> 5,6-epoxy,(18R)-HEPE + H2O | cytosol | - | - | 11034610